Pathway: Arginine biosynthesis - Bacillus cereus ATCC 10987
KEGG pathway bca00220
Organism: Bacillus cereus ATCC 10987 (Prokaryotes > Bacteria > Bacilli > Bacillus)
The steps and any description are KEGG's general ones. This genome's genes are matched to them by orthology.
Class: Metabolism > Amino acid metabolism

## Ornithine biosynthesis, glutamate => ornithine (module M00028, complete in this genome)
1. L-Glutamate => N-Acetyl-L-glutamate. Acetyl-CoA + L-Glutamate <=> CoA + N-Acetyl-L-glutamate (R00259, EC 2.3.1.1). Catalysed by amino-acid N-acetyltransferase: BCE_0921; glutamate N-acetyltransferase / amino-acid N-acetyltransferase: argJ (BCE_4202).
2. N-Acetyl-L-glutamate => N-Acetyl-L-glutamate 5-phosphate. ATP + N-Acetyl-L-glutamate <=> ADP + N-Acetyl-L-glutamate 5-phosphate (R02649, EC 2.7.2.8). Catalysed by acetylglutamate kinase: argB (BCE_4201).
3. N-Acetyl-L-glutamate 5-phosphate => N-Acetyl-L-glutamate 5-semialdehyde. N-Acetyl-L-glutamate 5-semialdehyde + Orthophosphate + NADP+ <=> N-Acetyl-L-glutamate 5-phosphate + NADPH + H+ (R03443, EC 1.2.1.38). Catalysed by N-acetyl-gamma-glutamyl-phosphate reductase: argC (BCE_4203).
4. N-Acetyl-L-glutamate 5-semialdehyde => N-Acetylornithine. N-Acetylornithine + 2-Oxoglutarate <=> N-Acetyl-L-glutamate 5-semialdehyde + L-Glutamate (R02283, EC 2.6.1.11). Catalysed by acetylornithine/N-succinyldiaminopimelate aminotransferase: argD (BCE_3057), argD (BCE_4200).
5. N-Acetylornithine => L-Ornithine. N-Acetylornithine + H2O <=> Acetate + L-Ornithine (R00669, EC 3.5.1.16). Catalysed by acetylornithine deacetylase: BCE_2331. Alternatively: N-Acetylornithine + L-Glutamate <=> L-Ornithine + N-Acetyl-L-glutamate (R02282, EC 2.3.1.35). Catalysed by glutamate N-acetyltransferase / amino-acid N-acetyltransferase: argJ.

## Arginine biosynthesis, ornithine => arginine (module M00844, complete in this genome)
1. Carbamoyl phosphate + L-Ornithine => L-Citrulline. Carbamoyl phosphate + L-Ornithine <=> Orthophosphate + L-Citrulline (R01398, EC 2.1.3.3). Catalysed by ornithine carbamoyltransferase: argF (BCE_0473), argF (BCE_4199).
2. L-Citrulline + L-Aspartate => N-(L-Arginino)succinate. ATP + L-Citrulline + L-Aspartate <=> AMP + Diphosphate + N-(L-Arginino)succinate (R01954, EC 6.3.4.5). Catalysed by argininosuccinate synthase: argG (BCE_4765).
3. N-(L-Arginino)succinate => L-Arginine + Fumarate. N-(L-Arginino)succinate <=> Fumarate + L-Arginine (R01086, EC 4.3.2.1). Catalysed by argininosuccinate lyase: BCE_3564, argH (BCE_4764).

## Ornithine-ammonia cycle (module M00978, partly present)
1. Ammonia => L-Glutamine. ATP + L-Glutamate + Ammonia <=> ADP + Orthophosphate + L-Glutamine (R00253, EC 6.3.1.2). Catalysed by glutamine synthetase: glnA (BCE_3731).
2. L-Glutamine => Carbamoyl phosphate. 2 ATP + L-Glutamine + HCO3- + H2O <=> 2 ADP + Orthophosphate + L-Glutamate + Carbamoyl phosphate (R00575, EC 6.3.5.5). Catalysed by carbamoyl-phosphate synthase large subunit: carB (BCE_3931); carbamoyl-phosphate synthase small subunit: carA (BCE_3932).
3. Carbamoyl phosphate => L-Citrulline. Reaction R01398 (argF), as in step 1 of module M00844.
4. L-Citrulline => N-(L-Arginino)succinate. Reaction R01954 (argG), as in step 2 of module M00844.
5. N-(L-Arginino)succinate => L-Arginine. Reaction R01086 (BCE_3564, argH), as in step 3 of module M00844.
6. L-Arginine => CO2 + Ammonia. Reaction R13308. No gene is listed for this step.

## Further reactions
- N-Acetyl-L-citrulline => L-Citrulline. N-Acetyl-L-citrulline + H2O <=> Acetate + L-Citrulline (R09107, EC 3.5.1.16). Catalysed by acetylornithine deacetylase: BCE_2331.
- L-Arginine => L-Ornithine + Urea. L-Arginine + H2O <=> L-Ornithine + Urea (R00551, EC 3.5.3.1). Catalysed by arginase: rocF (BCE_0154).
- L-Glutamate <=> Ammonia. L-Glutamate + NAD+ + H2O <=> 2-Oxoglutarate + Ammonia + NADH + H+ (R00243, EC 1.4.1.2). Catalysed by glutamate dehydrogenase: gdhA (BCE_1617).
- Ammonia <=> Carbamoyl phosphate. ATP + Ammonia + HCO3- <=> ADP + Carbamoyl phosphate + H2O (R00150, EC 2.7.2.2). Catalysed by carbamate kinase: arcC (BCE_0475).
- L-Arginine <=> L-Citrulline. L-Arginine + H2O <=> L-Citrulline + Ammonia (R00552, EC 3.5.3.6). Catalysed by arginine deiminase: arcA (BCE_0472).
- L-Arginine <=> L-Citrulline. 2 L-Arginine + 3 Reduced flavodoxin + 4 Oxygen <=> 2 L-Citrulline + 2 Nitric oxide + 3 Oxidized flavodoxin + 4 H2O (R11711, EC 1.14.14.47). Catalysed by nitric-oxide synthase, bacterial: BCE_5578.
- L-Glutamine => Ammonia. L-Glutamine + H2O <=> L-Glutamate + Ammonia (R00256, EC 3.5.1.2, 6.3.5.5). Catalysed by glutaminase: glsA (BCE_0553); carbamoyl-phosphate synthase large subunit: carB; carbamoyl-phosphate synthase small subunit: carA; phosphoribosylformylglycinamidine synthase subunit PurQ / glutaminase: purQ (BCE_0322).
- Urea => Ammonia + HCO3-. Urea + 2 H2O <=> HCO3- + 2 Ammonia (R13420, EC 3.5.1.5). Catalysed by urease subunit alpha: ureC (BCE_3662); urease subunit beta: ureB (BCE_3663); urease subunit gamma: ureA (BCE_3664).
- 2-Oxoglutarate => L-Glutamate. L-Aspartate + 2-Oxoglutarate <=> Oxaloacetate + L-Glutamate (R00355, EC 2.6.1.1). Catalysed by aspartate aminotransferase: aspB (BCE_1674).

## Modules complete in this genome
- Ornithine biosynthesis, glutamate => ornithine (M00028)
- Arginine biosynthesis, ornithine => arginine (M00844)
